Lysine metabolism in an organism or community that the file does not name
Subsystem of SRR9274718.asm1 (Gibbons-Lab/2021_microbiome_course_data), a genome-scale metabolic model of an organism or community that the file does not name. It holds 5 reactions and 3 genes.
The model file names no subsystems; reactions are grouped by the subsystem or pathway that their identifiers have in BiGG, VMH, KEGG or MetaCyc, so a group may be only a fragment of its pathway.

1. L-aminoadipate-semialdehyde dehydrogenase (NADH) (AASAD3), EC 1.2.1.31
   L 2 Aminoadipate 6 semialdehyde + H2O + Nicotinamide adenine dinucleotide → L 2 Aminoadipate + 2 H+ + Nicotinamide adenine dinucleotide - reduced  (cytosol)
   Rhea 12308, 12309; KEGG R03102; MetaNetX MNXR95158

2. 2 aminoadipate transaminase (AATA), EC 2.6.1.39
   2 Oxoadipate + L-Glutamate ⇌ L 2 Aminoadipate + 2-Oxoglutarate  (cytosol)
   Genes: k141_29_27 or k141_6_575
   Rhea 12601, 12602; KEGG R01939; MetaNetX MNXR95160

3. Glutaryl-CoA synthetase (GLCOAS), EC 6.2.1.6
   ATP + Coenzyme A + Glutarate → ADP + Glutaryl-CoA mitochondria + Phosphate  (cytosol)
   Genes: k141_44_3
   Rhea 14169, 14170; KEGG R02402; MetaNetX MNXR100212

4. Glutaryl CoAdihydrolipoamide S succinyltransferase (GLCOASYNT), EC 2.3.1.61
   S-Glutaryldihydrolipoamide + Coenzyme A ⇌ Dihydrolipoamide + Glutaryl-CoA mitochondria  (cytosol)
   MetaNetX MNXR100213

5. 2 Oxoadipatelipoamde 2 oxidoreductase decarboxylating and acceptor succinylating (OXOADLR), EC 1.2.4.2
   2 Oxoadipate + H+ + Lipoamide → S-Glutaryldihydrolipoamide + CO2  (cytosol)
   MetaNetX MNXR102246

Genes: k141_29_27, k141_6_575, k141_44_3